AGORA2 Salmonella enterica subsp enterica serovar Enteritidis str 648898 4 5: Alanine and aspartate metabolism
Organism: Salmonella enterica subsp enterica serovar Enteritidis str 648898 4 5
11 reactions and 21 genes.

reaction | equation | compartment | EC | gene rule | PMID
ALAR: Alanine Racemase | L-alanine ⇌ D-alanine | cytosol | 5.1.1.1 | 984220.3.9.peg or 984220.3.4098.peg | -
ALAALA: D-alanine--D-alanine ligase (EC 6.3.2.4) | 2 D-alanine + ATP → ADP + D-Alanyl-D-alanine + H+ + phosphate | cytosol | 6.3.2.4 | - | -
NACASPAH: N-Acetyl-L-Aspartate Amidohydrolase | N-acetyl-L-aspartate(2-) + H2O → Acetate + L-aspartate | cytosol | 3.5.1.15 | SEEE9845_RS28850 or WP_000106464.1 | -
ARGSS: Argininosuccinate Synthase | L-aspartate + ATP + L-citrulline → AMP + N(omega)-(L-Arginino)succinate + H+ + Diphosphate | cytosol | 6.3.4.5 | 984220.3.1192_23.peg | -
ARGSL: Argininosuccinate Lyase | N(omega)-(L-Arginino)succinate ⇌ L-arginine + Fumarate | cytosol | 4.3.2.1 | 984220.3.622_26.peg or 984220.3.818_25.peg | -
ASNS1: Asparagine Synthase (Glutamine-Hydrolysing) | L-aspartate + ATP + L-glutamine + H2O → AMP + L-asparagine + L-glutamate + H+ + Diphosphate | cytosol | 6.3.5.4 | 984220.3.1992_11.peg | -
ASPNH4L: L Aspartate ammonia ligase ADP forming | L-aspartate + ATP + Ammonium ⇌ ADP + L-asparagine + H+ + phosphate | cytosol | - | WP_000442833.1 or SEEE9845_RS37145 | -
r0127: L-Asparagine Amidohydrolase / Cyanoamino Acid Metabolism / Nitrogen Metabolism Ec:3.5.1.1 Ec:3.5.1.38 | L-asparagine + H2O → L-aspartate + Ammonium | cytosol | 3.5.1.38 | 984220.3.2668_15.peg or 984220.3.4540_15.peg or 984220.3.894_16.peg | -
ASNS2: asparagine synthetase | L-aspartate + ATP + Ammonium → AMP + L-asparagine + H+ + Diphosphate | cytosol | 6.3.1.1 | 984220.3.647.peg | -
ASPT: L-aspartase | L-aspartate → Fumarate + Ammonium | cytosol | 4.3.1.1 | SEEE9845_RS39200 or WP_000069440.1 | -
ASPTA: Aspartate Transaminase | 2-Oxoglutarate + L-aspartate ⇌ L-glutamate + Oxaloacetate | cytosol | 2.6.1.1 | 984220.3.1787.peg or 984220.3.1944.peg or 984220.3.341.peg or 984220.3.603.peg or 984220.3.722.peg | -

Genes: 984220.3.9.peg, 984220.3.4098.peg, 984220.3.622_26.peg, 984220.3.818_25.peg, 984220.3.1192_23.peg, 984220.3.1992_11.peg, 984220.3.647.peg, WP_000442833.1, SEEE9845_RS37145, SEEE9845_RS39200, WP_000069440.1, 984220.3.1787.peg, 984220.3.1944.peg, 984220.3.341.peg, 984220.3.603.peg, 984220.3.722.peg, SEEE9845_RS28850, WP_000106464.1, 984220.3.2668_15.peg, 984220.3.4540_15.peg, 984220.3.894_16.peg